De Novo Triacylglycerol Biosynthesis TG(i-22:0/a-15:0/i-15:0) (SMP0104303, PW105343)

Organism: Mus musculus
Category: Metabolic

Description:
A triglyceride (TG, triacylglycerol, TAG, or triacylglyceride) is an ester derived from glycerol and three fatty acids. Triglycerides are the main constituents of body fat in humans and other animals, as well as vegetable fat. They are also present in the blood to enable the bidirectional transference of adipose fat and blood glucose from the liver, and are a major component of human skin oils (Wikipedia). De novo biosynthesis of triglycerides is also known as the phosphatidic acid pathway, and it is mainly associated with the liver and adipose tissue. All membrane-localized enzymes are coloured dark green in the image. First, dihydroxyacetone phosphate (or glycerone phosphate) from glycolysis is used by the cytosolic enzyme glycerol-3-phosphate dehydrogenase [NAD(+)] to synthesize sn-glycerol 3-phosphate. Second, the mitochondrial outer membrane enzyme glycerol-3-phosphate acyltransferase esterifies an acyl-group to the sn-1 position of sn-glycerol 3-phosphate to form 1-acyl-sn-glycerol 3-phosphate (lysophosphatidic acid or LPA). The next three steps are localized to the endoplasmic reticulum membrane. The enzyme 1-acyl-sn-glycerol-3-phosphate acyltransferase converts LPA into phosphatidic acid (1,2-diacyl-sn-glycerol 3-phosphate) by esterifying an acyl-group to the sn-2 position of the glycerol backbone. Next, magnesium-dependent phosphatidate phosphatase catalyzes the conversion of phosphatidic acid into diacylglycerol. Last, the enzyme diacylglycerol O-acyltransferase synthesizes triacylglycerol from diacylglycerol and a fatty acyl-CoA.

Reactions and transport:
1. NADH + Dihydroxyacetone phosphate + Hydrogen Ion => NAD + Glycerol 3-phosphate; enzyme: Glycerol-3-phosphate dehydrogenase [NAD(+)], cytoplasmic (Gpd1)
2. Isodocosanoyl-CoA + Glycerol 3-phosphate => Coenzyme A + LPA(i-22:0/0:0); enzyme: Glycerol-3-phosphate acyltransferase 1, mitochondrial (Gpam)
3. Transport: LPA(i-22:0/0:0) [Mitochondrial Outer Membrane] => LPA(i-22:0/0:0) [Endoplasmic Reticulum Membrane]
4. Anteisopentadecanoyl-CoA + LPA(i-22:0/0:0) => Coenzyme A + PA(i-22:0/a-15:0); enzyme: 1-acyl-sn-glycerol-3-phosphate acyltransferase beta (Agpat2)
5. Water + PA(i-22:0/a-15:0) => DG(i-22:0/a-15:0/0:0) + Phosphate; enzyme: Phosphatidate phosphatase LPIN1 (Lpin1)
6. DG(i-22:0/a-15:0/0:0) + Isopentadecanoyl-CoA => Coenzyme A + TG(i-22:0/a-15:0/i-15:0); enzyme: Diacylglycerol O-acyltransferase 1 (Dgat1)

Linked pathways:
Glycolysis via Dihydroxyacetone phosphate

Proteins:
Diacylglycerol O-acyltransferase 1 (Dgat1, Q9Z2A7); Glycerol-3-phosphate acyltransferase 1, mitochondrial (Gpam, Q61586); Phosphatidate phosphatase LPIN1 (Lpin1, Q91ZP3); 1-acyl-sn-glycerol-3-phosphate acyltransferase beta (Agpat2, Q8K3K7); Glycerol-3-phosphate dehydrogenase [NAD(+)], cytoplasmic (Gpd1, P13707)

Metabolites:
Anteisopentadecanoyl-CoA; Coenzyme A; DG(i-22:0/a-15:0/0:0); Dihydroxyacetone phosphate; Glycerol 3-phosphate; Hydrogen Ion; Isodocosanoyl-CoA; Isopentadecanoyl-CoA; LPA(i-22:0/0:0); NAD; NADH; PA(i-22:0/a-15:0); Phosphate; TG(i-22:0/a-15:0/i-15:0); Water